glucosinolate biosynthesis from tryptophan in an organism or community that the file does not name
Subsystem of GCF_000154205.1_ASM15420v1_genomic (zimmmermann-kogadeeva-group/GEMsembler), a genome-scale metabolic model of an organism or community that the file does not name. It holds 7 reactions and 4 genes.

1. L-Cysteine hydrogen-sulfide-lyase (deaminating; pyruvate-forming) (rxn00566_c0), EC 4.4.1.13, 4.4.1.6, 4.4.1.8
   H2O + L-Cysteine → Pyruvate + H+ + NH3 + H2S  (cytosol)
   Genes: NZ_DS362220.1_144831_143671 or NZ_DS362236.1_40060_38915 or NZ_DS362240.1_216268_217530 or NZ_DS362242.1_22176_23390
   KEGG R00782; MetaNetX MNXR96994

2. L-Cystine L-Cysteine-lyase (deaminating) (rxn01735_c0), EC 4.4.1.13, 4.4.1.6, 4.4.1.8
   H2O + L-Cystine ⇌ Pyruvate + NH3 + Thiocysteine  (cytosol)
   Genes: NZ_DS362220.1_144831_143671 or NZ_DS362236.1_40060_38915 or NZ_DS362240.1_216268_217530 or NZ_DS362242.1_22176_23390
   KEGG R02408; MetaNetX MNXR96943

3. Cystathionine L-homocysteine-lyase (deaminating) (rxn00950_c0), EC 4.4.1.13, 4.4.1.6, 4.4.1.8
   H2O + Cystathionine → Pyruvate + NH3 + Homocysteine  (cytosol)
   Genes: NZ_DS362220.1_144831_143671 or NZ_DS362236.1_40060_38915 or NZ_DS362240.1_216268_217530 or NZ_DS362242.1_22176_23390

4. Selenocystathionine L-homocysteine-lyase (deaminating) (rxn03379_c0), EC 4.4.1.13, 4.4.1.6, 4.4.1.8
   H2O + Selenocystathionine → Pyruvate + NH3 + Selenohomocysteine  (cytosol)
   Genes: NZ_DS362220.1_144831_143671 or NZ_DS362236.1_40060_38915 or NZ_DS362240.1_216268_217530 or NZ_DS362242.1_22176_23390
   KEGG R04941; MetaNetX MNXR104316

5. S-Alkyl-L-cysteine alkylthiol-lyase (deaminating) (rxn06282_c0), EC 4.4.1.13, 4.4.1.6, 4.4.1.8
   H+ + H2O + S-Alkyl-L-cysteine → Pyruvate + NH3 + Alkyl thiol  (cytosol)
   Genes: NZ_DS362220.1_144831_143671 or NZ_DS362236.1_40060_38915 or NZ_DS362240.1_216268_217530 or NZ_DS362242.1_22176_23390
   KEGG R02953; MetaNetX MNXR107849

6. RS-CH2-CH(NH3+)COO- thiol-lyase (deaminating) (rxn06404_c0), EC 4.4.1.13, 4.4.1.6, 4.4.1.8
   H+ + H2O + S-Aryl-L-cysteine → Pyruvate + NH3 + RSH  (cytosol)
   Genes: NZ_DS362220.1_144831_143671 or NZ_DS362236.1_40060_38915 or NZ_DS362240.1_216268_217530 or NZ_DS362242.1_22176_23390
   KEGG R03528; MetaNetX MNXR108231

7. L-cystathionine L-homocysteine-lyase (deaminating; pyruvate-forming) (rxn15166_c0), EC 4.4.1.13, 4.4.1.6, 4.4.1.8
   H2O + (2R)-2-azaniumyl-4-{[(2R)-2-azaniumyl-2-carboxylatoethyl]sulfanyl}butanoate → Pyruvate + NH3 + Homocysteine  (cytosol)
   Genes: NZ_DS362220.1_144831_143671 or NZ_DS362236.1_40060_38915 or NZ_DS362240.1_216268_217530 or NZ_DS362242.1_22176_23390